One subsystem of Aquifex aeolicus VF5 SEED model (Fxe/biomodels), a genome-scale metabolic model of Aquifex aeolicus VF5: 7 reactions and 6 genes.

reaction | equation | compartment | EC | gene rule | PMID
Sedoheptulose-7-phosphate:D-glyceraldehyde-3-phosphate | Glyceraldehyde3-phosphate + Sedoheptulose7-phosphate ⇌ D-fructose-6-phosphate + D-Erythrose4-phosphate | cytosol | 2.2.1.2 | peg.95 | -
D-Fructose 6-phosphate:D-glyceraldehyde-3-phosphate glycolaldehyde | D-fructose-6-phosphate + Glyceraldehyde3-phosphate ⇌ D-Xylulose5-phosphate + D-Erythrose4-phosphate | cytosol | 2.2.1.1 | peg.1223 | -
Sedoheptulose-7-phosphate:D-glyceraldehyde-3-phosphate | Glyceraldehyde3-phosphate + Sedoheptulose7-phosphate ⇌ ribose-5-phosphate + D-Xylulose5-phosphate | cytosol | 2.2.1.1 | peg.1223 | -
D-Ribose-5-phosphate ketol-isomerase | ribose-5-phosphate ⇌ D-Ribulose5-phosphate | cytosol | 5.3.1.6 | peg.790 | -
D-Ribulose-5-phosphate 3-epimerase | D-Ribulose5-phosphate ⇌ D-Xylulose5-phosphate | cytosol | 5.1.3.1 | peg.676 | -
ATP:D-ribose-5-phosphate pyrophosphotransferase | ATP + ribose-5-phosphate ⇌ AMP + PRPP | cytosol | 2.7.6.1 | peg.1136 | -
beta-D-Glucose-6-phosphate:NADP+ 1-oxoreductase | NADP + beta-D-Glucose 6-phosphate ⇌ NADPH + H+ + 6-phospho-D-glucono-1-5-lactone | cytosol | 1.1.1.49 | peg.362 | -

Subsystem: Pentose phosphate pathway